One subsystem of BF_SR (itsamit/BovineGut), a genome-scale metabolic model of an organism or community that the file does not name: 14 reactions and 9 genes.
The model file names no subsystems; reactions are grouped by the subsystem or pathway that their identifiers have in BiGG, VMH, KEGG or MetaCyc, so a group may be only a fragment of its pathway.

1. L-Tyrosine:2-oxoglutarate aminotransferase, EC 2.6.1.1, 2.6.1.5, 2.6.1.57
   2-Oxoglutarate + L-Tyrosine ⇌ L-Glutamate + p-hydroxyphenylpyruvate  (c0sr)
   Genes: fig|6666666.1104745.peg.889 or fig|6666666.1104745.peg.1314 or fig|6666666.1104745.peg.2901 or fig|6666666.1104745.peg.2553 or fig|6666666.1104745.peg.2901 or fig|6666666.1104745.peg.2553 or (unknown gene and (fig|6666666.1104745.peg.2516))

2. all trans octaprenyl diphosphate 4 hydroxybenzoate 3 octaprenyltransferase, EC 2.5.1.-, 2.5.1.39
   Farnesylfarnesylgeraniol + 4-Hydroxybenzoate ⇌ 3-Octaprenyl-4-hydroxybenzoate + H+ + PPi  (c0sr)
   Genes: unknown gene

3. 3 octaprenyl 4 hydroxybenzoate carboxy lyase, EC 4.1.1.-
   3-Octaprenyl-4-hydroxybenzoate + H+ → 2-Octaprenylphenol + CO2  (c0sr)
   Genes: unknown gene

4. S adenosyl L methionine 3 all trans octaprenylbenzene 1 2 diol 2 O methyltransferase, EC 2.1.1.222
   2-Octaprenyl-6-hydroxyphenol + S-Adenosyl-L-methionine → S-Adenosyl-homocysteine + H+ + 2-Octaprenyl-6-methoxyphenol  (c0sr)
   Genes: unknown gene

5. rxn03397_c0sr, EC 2.1.1.201
   S-Adenosyl-L-methionine + 2-Octaprenyl-6-methoxy-1,4-benzoquinone → H+ + 2-Octaprenyl-3-methyl-6-methoxy-1,4-benzoquinone + S-Adenosyl-homocysteine  (c0sr)
   Genes: unknown gene

6. 2 Octaprenyl 3 methyl 6 methoxy 1 4 benzoquinone NADPH2 oxygen oxidoreductase, EC 1.14.13.-
   2-Octaprenyl-3-methyl-6-methoxy-1,4-benzoquinone + O2 + H+ + NADPH → H2O + 2-Octaprenyl-3-methyl-5-hydroxy-6-methoxy-1,4-benzoquinone + NADP  (c0sr)
   Genes: unknown gene

7. 3-demethylubiquinone-9 3-o-methyltransferase, EC 2.1.1.64
   2-Octaprenyl-3-methyl-5-hydroxy-6-methoxy-1,4-benzoquinone + S-Adenosyl-L-methionine → Ubiquinone-8 + H+ + S-Adenosyl-homocysteine  (c0sr)
   Genes: unknown gene

8. L-Tyrosine:2-oxoglutarate aminotransferase, EC 2.6.1.1, 2.6.1.5, 2.6.1.57
   2-Oxoglutarate + L-Tyrosine ⇌ L-Glutamate + p-hydroxyphenylpyruvate  (c0bf)
   Genes: fig|6666666.1032887.peg.812 or fig|6666666.1032887.peg.4031 or fig|6666666.1032887.peg.4031 or (unknown gene and (fig|6666666.1032887.peg.1910 or fig|6666666.1032887.peg.3598))

9. S adenosyl L methionine 3 all trans octaprenylbenzene 1 2 diol 2 O methyltransferase, EC 2.1.1.222
   2-Octaprenyl-6-hydroxyphenol + S-Adenosyl-L-methionine → 2-Octaprenyl-6-methoxyphenol + S-Adenosyl-homocysteine + H+  (c0bf)
   Genes: unknown gene

10. rxn03397_c0bf, EC 2.1.1.201
   S-Adenosyl-L-methionine + 2-Octaprenyl-6-methoxy-1,4-benzoquinone → 2-Octaprenyl-3-methyl-6-methoxy-1,4-benzoquinone + S-Adenosyl-homocysteine + H+  (c0bf)
   Genes: unknown gene

11. 2 Octaprenyl 3 methyl 6 methoxy 1 4 benzoquinone NADPH2 oxygen oxidoreductase, EC 1.14.13.-
   2-Octaprenyl-3-methyl-6-methoxy-1,4-benzoquinone + H+ + O2 + NADPH → 2-Octaprenyl-3-methyl-5-hydroxy-6-methoxy-1,4-benzoquinone + H2O + NADP  (c0bf)
   Genes: unknown gene

12. 3-demethylubiquinone-9 3-o-methyltransferase, EC 2.1.1.64
   S-Adenosyl-L-methionine + 2-Octaprenyl-3-methyl-5-hydroxy-6-methoxy-1,4-benzoquinone → H+ + Ubiquinone-8 + S-Adenosyl-homocysteine  (c0bf)
   Genes: unknown gene

13. all trans octaprenyl diphosphate 4 hydroxybenzoate 3 octaprenyltransferase, EC 2.5.1.-, 2.5.1.39
   4-Hydroxybenzoate + Farnesylfarnesylgeraniol → 3-Octaprenyl-4-hydroxybenzoate + H+ + PPi  (c0bf)
   Genes: unknown gene

14. 3 octaprenyl 4 hydroxybenzoate carboxy lyase, EC 4.1.1.-
   3-Octaprenyl-4-hydroxybenzoate + H+ → 2-Octaprenylphenol + CO2  (c0bf)
   Genes: unknown gene

Genes: fig|6666666.1104745.peg.889, fig|6666666.1104745.peg.1314, fig|6666666.1104745.peg.2901, fig|6666666.1104745.peg.2553, fig|6666666.1104745.peg.2516, fig|6666666.1032887.peg.812, fig|6666666.1032887.peg.4031, fig|6666666.1032887.peg.1910, fig|6666666.1032887.peg.3598

Subsystem: Ubiquinone and other terpenoid-quinone biosynthesis